One subsystem of Clostridium_beijerincki_beijerinckii_NCIMB_8052_SEED_model (yw595/SEED), a genome-scale metabolic model of Clostridium beijerinckii NCIMB 8052: 3 reactions and 17 genes.

reaction | equation | compartment | EC | gene rule | PMID
Arbutin 6-phosphate glucohydrolase | H2O + Arbutin-6P <-> Quinol + beta-D-Glucose 6-phosphate | cytosol | 3.2.1.86 | (peg.2627) or (peg.2790) or (peg.3210) or (peg.3904) or (peg.3956) or (peg.4444) or (peg.4561) or (peg.4587 and peg.4588) or (peg.4750) or (peg.4763) or (peg.694) | -
Salicin 6-phosphate glucohydrolase | H2O + Salicin-6P <-> beta-D-Glucose 6-phosphate + Saligenin | cytosol | 3.2.1.86 | (peg.2627) or (peg.2790) or (peg.3210) or (peg.3904) or (peg.3956) or (peg.4444) or (peg.4561) or (peg.4587 and peg.4588) or (peg.4750) or (peg.4763) or (peg.694) | -
beta-D-Glucoside glucohydrolase | H2O + CELB <-> 2 beta-D-Glucose | cytosol | 3.2.1.21 | (peg.1465) or (peg.3698) or (peg.3741) or (peg.3793) or (peg.4444) or (peg.4485) or (peg.4561) or (peg.4750) | -

Subsystem: Beta-Glucoside Metabolism